One subsystem of AGORA2 Enterococcus faecium 1230933, a genome-scale metabolic model of Enterococcus faecium 1230933, version 2.01: 16 reactions and 25 genes.

1. N-Acetylglucosamine Kinase, EC 2.7.1.59
   N-acetyl-D-glucosamine + ATP -> N-acetyl-D-glucosamine 6-phosphate(2-) + ADP + H+  (cytosol)

2. Phosphoacetylglucosamine Mutase, EC 5.4.2.3
   N-acetyl-D-glucosamine 6-phosphate(2-) <-> N-Acetyl-D-glucosamine 1-phosphate  (cytosol)
   Genes: deoB [WP_002289199.1] or EFPG_RS04040

3. UDP-N-Acetylglucosamine Diphosphorylase, EC 2.7.7.23
   N-Acetyl-D-glucosamine 1-phosphate + H+ + UTP -> Diphosphate + UDP-N-acetyl-alpha-D-glucosamine(2-)  (cytosol)
   Genes: 565656.3.1883_5_4.peg

4. UDP-N-acetylglucosamine 2-epimerase, EC 5.1.3.14
   UDP-N-acetyl-alpha-D-glucosamine(2-) <-> UDP-N-acetyl-D-mannosamine  (cytosol)
   Genes: WP_002289362.1

5. beta-1,4-N-acetylmannosaminyltransferase, EC 2.4.1.187
   UDP-N-acetyl-D-mannosamine + Undecaprenyl diphospho N-acetyl-glucosamine <-> N-Acetyl-beta-D-mannosaminyl-1,4-N-acetyl-D- glucosaminyldiphosphoundecaprenol + H+ + UDP  (cytosol)
   Genes: EFPG_RS10075

6. UDP-N-acetyl-D-glucosamine 2-epimerase (Hydrolysis), EC 3.2.1.183, 5.1.3.14, 5.1.3.7
   H2O + UDP-N-acetyl-alpha-D-glucosamine(2-) <-> N-acetyl-D-mannosamine + H+ + UDP  (cytosol)
   Genes: WP_002289362.1

7. N-acetylneuraminate synthase, EC 2.5.1.56, 4.1.3.19
   N-acetyl-D-mannosamine + H2O + Phosphoenolpyruvate -> N-acetylneuraminate + phosphate  (cytosol)
   Genes: (EFPG_RS11290 or WP_002292874.1) or metK [WP_002289731.1]

8. N-Acetyl-D-Mannosamine Kinase, EC 2.7.1.60
   N-acetyl-D-mannosamine + ATP -> N-acetyl-D-mannosamine 6-phosphate(2-) + ADP + H+  (cytosol)
   Genes: WP_002288998.1 or EFPG_RS13830 or EFPG_RS09695

9. N-Acetylneuraminate 9-Phosphate Pyruvate-Lyase (Pyruvate-Phosphorylating), EC 2.5.1.57
   N-acetyl-D-mannosamine 6-phosphate(2-) + H2O + Phosphoenolpyruvate -> N-Acetylneuraminate 9-phosphate + phosphate  (cytosol)
   Genes: metK [WP_002289731.1]

10. N-acetylmannosamine 6-phosphate epimerase, EC 5.1.3.9
   N-acetyl-D-mannosamine 6-phosphate(2-) <-> N-acetyl-D-glucosamine 6-phosphate(2-)  (cytosol)
   Genes: EFPG_RS13690 or WP_002296684.1 or EFPG_RS02115 or WP_002305042.1

11. N-Acetylglucosamine-6-Phosphate Deacetylase, EC 3.5.1.25
   N-acetyl-D-glucosamine 6-phosphate(2-) + H2O -> Acetate + D-Glucosamine 6-phosphate  (cytosol)
   Genes: nagA [WP_002289803.1] or EFPG_RS00775

12. Glucosamine-6-Phosphate Deaminase, EC 3.5.99.6
   D-Glucosamine 6-phosphate + H2O -> D-Fructose 6-phosphate + Ammonium  (cytosol)
   Genes: EFPG_RS12135 or nagB [WP_002287787.1]

13. Glutamine-Fructose-6-Phosphate Transaminase, EC 2.6.1.16
   D-Fructose 6-phosphate + L-glutamine -> D-Glucosamine 6-phosphate + L-glutamate  (cytosol)
   Genes: 565656.3.445.peg

14. UDP-N-Acetylglucosamine 4-Epimerase, EC 5.1.3.7
   UDP-N-acetyl-alpha-D-glucosamine(2-) <-> UDP-N-acetyl-D-galactosamine(2-)  (cytosol)
   Genes: EFPG_RS03215

15. UDP-N-acetylglucosamine 1-carboxyvinyltransferase (EC 2.5.1.7)
   Phosphoenolpyruvate + UDP-N-acetyl-alpha-D-glucosamine(2-) <-> phosphate + UDP-N-acetyl-3-O-(1-carboxyvinyl)-D-glucosamine  (cytosol)
   Genes: WP_002289003.1 or E6A31_RS03120 [WP_002294056.1] or EFPG_RS06930 or EFPG_RS09675

16. UDPglucosamine 4-epimerase
   UDP-glucosamine <-> UDP-galactosamine  (cytosol)
   Genes: EFPG_RS03215

Subsystem: Aminosugar metabolism